# Cardiolipin Biosynthesis CL(16:0/16:1(9Z)/18:0/18:2(9Z,12Z)) (SMP0083478, PW084496)

Organism: Caenorhabditis elegans
Category: Metabolite Pathway / Metabolic

## Summary
Cardiolipin (CL) is an important component of the inner mitochondrial membrane where it constitutes about 20% of the total lipid composition. It is essential for the optimal function of numerous enzymes that are involved in mitochondrial energy metabolism (Wikipedia). Cardiolipin biosynthesis occurs mainly in the mitochondria, but there also exists an alternative synthesis route for CDP-diacylglycerol that takes place in the endoplasmic reticulum. This second route may supplement this pathway. All membrane-localized enzymes are coloured dark green in the image. First, dihydroxyacetone phosphate (or glycerone phosphate) from glycolysis is used by the cytosolic enzyme glycerol-3-phosphate dehydrogenase [NAD(+)] to synthesize sn-glycerol 3-phosphate. Second, the mitochondrial outer membrane enzyme glycerol-3-phosphate acyltransferase esterifies an acyl-group to the sn-1 position of sn-glycerol 3-phosphate to form 1-acyl-sn-glycerol 3-phosphate (lysophosphatidic acid or LPA). Third, the enzyme 1-acyl-sn-glycerol-3-phosphate acyltransferase converts LPA into phosphatidic acid (PA or 1,2-diacyl-sn-glycerol 3-phosphate) by esterifying an acyl-group to the sn-2 position of the glycerol backbone. PA is then transferred to the inner mitochondrial membrane to continue cardiolipin synthesis. Fourth, magnesium-dependent phosphatidate cytidylyltransferase catalyzes the conversion of PA into CDP-diacylglycerol. Fifth, CDP-diacylglycerol--glycerol-3-phosphate 3-phosphatidyltransferase synthesizes phosphatidylglycerophosphate (PGP). Sixth, phosphatidylglycerophosphatase and protein-tyrosine phosphatase dephosphorylates PGP to form phosphatidylglycerol (PG). Last, cardiolipin synthase catalyzes the synthesis of cardiolipin by transferring a phosphatidyl group from a second CDP-diacylglycerol to PG.

## Proteins
Probable glycerol-3-phosphate dehydrogenase 2 (gpdh-2, P34517); Probable cardiolipin synthase (CMP-forming) (crls-1, O01916); Uncharacterized protein (F13D11.3, Q19388); CDP-diacylglycerol--glycerol-3-phosphate 3-phosphatidyltransferase (pgs-1, Q9BL79); Phosphatidate cytidylyltransferase (cdgs-1, P53439); Putative 1-acyl-sn-glycerol-3-phosphate acyltransferase acl-1 (acl-1, Q93841); Probable glycerol-3-phosphate acyltransferase, mitochondrial (acl-6, Q22949)

## Metabolites
CDP-DG(16:0/16:1(9Z)); CDP-DG(18:0/18:2(9Z,12Z)); CL(16:0/16:1(9Z)/18:0/18:2(9Z,12Z)); Coenzyme A; Cytidine monophosphate; Cytidine triphosphate; Dihydroxyacetone phosphate; Glycerol 3-phosphate; Hydrogen Ion; LPA(16:0/0:0); NAD; NADH; PA(16:0/16:1(9Z)); PG(16:0/16:1(9Z)); PGP(16:0/16:1(9Z)); Palmitoleyl-CoA; Palmityl-CoA; Phosphate; Pyrophosphate; Water

## Steps
1. NADH + Dihydroxyacetone phosphate + Hydrogen Ion => NAD + Glycerol 3-phosphate; catalyst: Glycerol-3-phosphate dehydrogenase [NAD(+)], cytoplasmic (gpdh-2)
2. Palmityl-CoA + Glycerol 3-phosphate => Coenzyme A + LPA(16:0/0:0); catalyst: Probable glycerol-3-phosphate acyltransferase, mitochondrial (acl-6)
3. LPA(16:0/0:0) + Palmitoleyl-CoA => Coenzyme A + PA(16:0/16:1(9Z)); catalyst: Putative 1-acyl-sn-glycerol-3-phosphate acyltransferase acl-1 (acl-1)
4. Transport: PA(16:0/16:1(9Z)) [Mitochondrial Outer Membrane] => PA(16:0/16:1(9Z)) [Mitochondrial Inner Membrane]
5. Cytidine triphosphate + PA(16:0/16:1(9Z)) => CDP-DG(16:0/16:1(9Z)) + Pyrophosphate; catalyst: Phosphatidate cytidylyltransferase (cdgs-1); EC 2.7.7.41
6. CDP-DG(16:0/16:1(9Z)) + Glycerol 3-phosphate => PGP(16:0/16:1(9Z)) + Cytidine monophosphate; catalyst: CDP-diacylglycerol--glycerol-3-phosphate 3-phosphatidyltransferase (pgs-1); EC 2.7.8.5
7. PGP(16:0/16:1(9Z)) + Water => PG(16:0/16:1(9Z)) + Phosphate; catalyst: Uncharacterized protein (F13D11.3)
8. PG(16:0/16:1(9Z)) + CDP-DG(18:0/18:2(9Z,12Z)) => Cytidine monophosphate + CL(16:0/16:1(9Z)/18:0/18:2(9Z,12Z)); catalyst: Probable cardiolipin synthase (CMP-forming) (crls-1)

## Linked pathways
Glycolysis via Dihydroxyacetone phosphate

## References
PMID 22409430, PMID 28978773, PMID 26121959, PMID 7906398, PMID 9851916, PMID 24449268